One subsystem of 1150773.3 (emmamglass/PATHGENN), a genome-scale metabolic model of Streptococcus pyogenes JRS4: 21 reactions and 6 genes.
The model file names no subsystems; reactions are grouped by the subsystem or pathway that their identifiers have in BiGG, VMH, KEGG or MetaCyc, so a group may be only a fragment of its pathway.
The model names genes by KEGG entries, such as spa:M6_Spy0090. These are probably homologs, not this organism's own genes.

reaction | equation | compartment | EC | gene rule | PMID
Trichloroethanol:NAD+ oxidoreductase | Chloral hydrate + NADH + H+ ⇌ Trichloroethanol + H2O + NAD | cytosol | 1.1.1.1 | spa:M6_Spy0090 or spa:M6_Spy0832 or std:SPPN_10495 | -
glutathione-S-transferase | GSH + 2,3-Epoxyaflatoxin B1 ⇌ Aflatoxin B1exo-8,9-epoxide-GSH | cytosol | 2.5.1.18 | sar:SAR0971 or spm:spyM18_0974 | -
1,1-Dichloroethylene-Epoxide:Glutathione S-(Chloroepoxyethyl)Transferase [2-(S-Glutathionyl)Acetyl-Chloride-Forming] | 2,2-Dichlorooxirane + GSH ⇌ 2-(S-Glutathionyl)acetyl chloride + H+ + Cl- | cytosol | 2.5.1.18 | sar:SAR0971 or spm:spyM18_0974 | -
Trichloroethene:Glutathione S-(1,2-Dichlorovinyl)Transferase | TCE + GSH ⇌ DCVG + H+ + Cl- | cytosol | 2.5.1.18 | sar:SAR0971 or spm:spyM18_0974 | -
2-(S-Glutathionyl)Acetyl-Chloride:Glutathione 2-(S-Glutathionyl)Acetyltransferase | GSH + 2-(S-Glutathionyl)acetyl chloride ⇌ 2-(S-Glutathionyl)acetyl glutathione + H+ + Cl- | cytosol | 2.5.1.18 | sar:SAR0971 or spm:spyM18_0974 | -
Chloroacetyl-Chloride:Glutathione S-Chloroacetyltransferase | Chloroacetyl chloride + GSH ⇌ S-(2-Chloroacetyl)glutathione + H+ + Cl- | cytosol | 2.5.1.18 | sar:SAR0971 or spm:spyM18_0974 | -
1-Nitro-5-Hydroxy-6-Glutathionyl-5,6-Dihydronaphthalene Glutathione-Lyase (Epoxide-Forming) | 1-Nitronaphthalene-5,6-oxide + GSH ⇌ 1-Nitro-5-hydroxy-6-glutathionyl-5,6-dihydronaphthalene | cytosol | 2.5.1.18 | sar:SAR0971 or spm:spyM18_0974 | -
1-Nitro-7-Hydroxy-8-Glutathionyl-7,8-Dihydronaphthalene Glutathione-Lyase (Epoxide-Forming) | 1-Nitronaphthalene-7,8-oxide + GSH ⇌ 1-Nitro-7-hydroxy-8-glutathionyl-7,8-dihydronaphthalene | cytosol | 2.5.1.18 | sar:SAR0971 or spm:spyM18_0974 | -
2,3-Dihydro-2-S-Glutathionyl-3-Hydroxy Bromobenzene Glutathione-Lyase (Epoxide-Forming) | Bromobenzene-2,3-oxide + GSH ⇌ 2,3-Dihydro-2-S-glutathionyl-3-hydroxy bromobenzene | cytosol | 2.5.1.18 | sar:SAR0971 or spm:spyM18_0974 | -
7,8-dihydro-7-hydroxy-8-S-glutathionyl-benzo[a]pyrene hydrolase | Benzo[a]pyrene-cis-7,8-dihydrodiol + GSH ⇌ 7,8-Dihydro-7-hydroxy-8-S-glutathionyl-benzo[a]pyrene + H2O | cytosol | 2.5.1.18 | sar:SAR0971 or spm:spyM18_0974 | -
(1S)-Hydroxy-(2S)-Glutathionyl-1,2-Dihydronaphthalene Glutathione-Lyase (Epoxide-Forming) | (1S,2R)-Naphthalene epoxide + GSH ⇌ (1S)-Hydroxy-(2S)-glutathionyl-1,2-dihydronaphthalene | cytosol | 2.5.1.18 | sar:SAR0971 or spm:spyM18_0974 | -
S-(2,2-Dichloro-1-Hydroxy)Ethyl-Glutathione 2,2-Dichloroacetaldehyde-Lyase (Glutathione-Forming) | 2,2-Dichloroacetaldehyde + GSH ⇌ S-(2,2-Dichloro-1-hydroxy)ethyl glutathione | cytosol | 2.5.1.18 | sar:SAR0971 or spm:spyM18_0974 | -
4,5-Dihydro-4-Hydroxy-5-S-Glutathionyl-Benzo[A]Pyrene Glutathione-Lyase (Epoxide-Forming) | Benzo[a]pyrene-4,5-oxide + GSH ⇌ 4,5-Dihydro-4-hydroxy-5-S-glutathionyl-benzo[a]pyrene | cytosol | 2.5.1.18 | sar:SAR0971 or spm:spyM18_0974 | -
2-Bromoacetaldehyde:Glutathione S-(Formylmethyl)Transferase | 2-Bromoacetaldehyde + GSH ⇌ HBr + S-(Formylmethyl)glutathione + H+ | cytosol | 2.5.1.18 | sar:SAR0971 or spm:spyM18_0974 | -
1,2-Dibromoethane:Glutathione Ethylenetransferase | 1,2-Dibromoethane + GSH ⇌ Glutathione episulfonium ion + H+ + 2 HBr | cytosol | 2.5.1.18 | sar:SAR0971 or spm:spyM18_0974 | -
(1R)-Glutathionyl-(2R)-Hydroxy-1,2-Dihydronaphthalene Glutathione-Lyase (Epoxide-Forming) | GSH + (1S,2R)-Naphthalene epoxide ⇌ (1R)-Glutathionyl-(2R)-hydroxy-1,2-dihydronaphthalene | cytosol | 2.5.1.18 | sar:SAR0971 or spm:spyM18_0974 | -
3,4-Dihydro-3-Hydroxy-4-S-Glutathionyl Bromobenzene Glutathione-Lyase (Epoxide-Forming) | Bromobenzene-3,4-oxide + GSH ⇌ 3,4-Dihydro-3-hydroxy-4-S-glutathionyl bromobenzene | cytosol | 2.5.1.18 | sar:SAR0971 or spm:spyM18_0974 | -
1-Nitro-5-Glutathionyl-6-Hydroxy-5,6-Dihydronaphthalene Glutathione-Lyase (Epoxide-Forming) | GSH + 1-Nitronaphthalene-5,6-oxide ⇌ 1-Nitro-5-glutathionyl-6-hydroxy-5,6-dihydronaphthalene | cytosol | 2.5.1.18 | sar:SAR0971 or spm:spyM18_0974 | -
(1R)-Hydroxy-(2R)-Glutathionyl-1,2-Dihydronaphthalene Glutathione-Lyase (Epoxide-Forming) | (1R,2S)-Naphthalene epoxide + GSH ⇌ (1R)-Hydroxy-(2R)-glutathionyl-1,2-dihydronaphthalene | cytosol | 2.5.1.18 | sar:SAR0971 or spm:spyM18_0974 | -
1-Nitro-7-Glutathionyl-8-Hydroxy-7,8-Dihydronaphthalene Glutathione-Lyase (Epoxide-Forming) | GSH + 1-Nitronaphthalene-7,8-oxide ⇌ 1-Nitro-7-glutathionyl-8-hydroxy-7,8-dihydronaphthalene | cytosol | 2.5.1.18 | sar:SAR0971 or spm:spyM18_0974 | -
1,2-Dihydronaphthalene-1,2-diol dehydrogenase | 1,2-Dihydronaphthalene-1,2-diol + NADP → 1,2-Naphthalenediol + NADPH + H+ | cytosol | 1.3.1.20 | pta:HPL003_12505 | -

Subsystem: Metabolism of xenobiotics by cytochrome P450